One subsystem of SRR9220502.asm1 (Gibbons-Lab/2021_microbiome_course_data), a genome-scale metabolic model of an organism or community that the file does not name: 13 reactions and 17 genes.
The model file names no subsystems; reactions are grouped by the subsystem or pathway that their identifiers have in BiGG, VMH, KEGG or MetaCyc, so a group may be only a fragment of its pathway.

1. L-arginine transport via ABC system, EC 3.6.3.21
   L-Arginine [extracellular space] + ATP [cytosol] + H2O [cytosol] → ADP [cytosol] + L-Arginine [cytosol] + H+ [cytosol] + Phosphate [cytosol]
   Genes: k141_29_66 or k141_30_57 or k141_30_58 or k141_54_83 or (k141_54_82 and k141_54_83) or (k141_30_57 and k141_54_81 and k141_54_83)

2. L-asparagine transport via ABC system
   L-Asparagine [extracellular space] + ATP [cytosol] + H2O [cytosol] → ADP [cytosol] + L-Asparagine [cytosol] + H+ [cytosol] + Phosphate [cytosol]
   Genes: k141_29_66 or k141_30_57 or k141_30_58 or k141_54_83

3. Glycine transport via ABC system
   ATP [cytosol] + Glycine [extracellular space] + H2O [cytosol] → ADP [cytosol] + Glycine [cytosol] + H+ [cytosol] + Phosphate [cytosol]
   Genes: k141_29_66 or k141_30_57 or k141_30_58 or k141_54_83

4. L-lysine transport via ABC system, EC 3.6.3.21
   ATP [cytosol] + H2O [cytosol] + L-Lysine [extracellular space] → ADP [cytosol] + H+ [cytosol] + L-Lysine [cytosol] + Phosphate [cytosol]
   Genes: k141_29_66 or k141_30_57 or k141_30_58 or k141_54_83

5. NAabc
   ATP [cytosol] + H2O [cytosol] + Sodium [extracellular space] → ADP [cytosol] + H+ [cytosol] + Sodium [cytosol] + Phosphate [cytosol]
   Genes: k141_33_101

6. NO3abc
   ATP [cytosol] + H2O [cytosol] + Nitrate [extracellular space] → ADP [cytosol] + H+ [cytosol] + Nitrate [cytosol] + Phosphate [cytosol]
   Genes: k141_127_127 or k141_29_66

7. PHEabc
   ATP [cytosol] + H2O [cytosol] + L-Phenylalanine [extracellular space] → ADP [cytosol] + H+ [cytosol] + L-Phenylalanine [cytosol] + Phosphate [cytosol]
   Genes: k141_29_66 or k141_30_57 or k141_30_58 or k141_54_83

8. PPATabc
   ATP [cytosol] + H2O [cytosol] + Phosphonate [extracellular space] → ADP [cytosol] + H+ [cytosol] + Phosphate [cytosol] + Phosphonate [cytosol]
   Genes: k141_123_93 or k141_123_94

9. Raffinose transport via ABC system (import)
   ATP [cytosol] + H2O [cytosol] + Raffinose [extracellular space] → ADP [cytosol] + H+ [cytosol] + Phosphate [cytosol] + Raffinose [cytosol]
   Genes: k141_123_27 and k141_123_28 and k141_123_29

10. L-serine transport via ABC system
   ATP [cytosol] + H2O [cytosol] + L-Serine [extracellular space] → ADP [cytosol] + H+ [cytosol] + Phosphate [cytosol] + L-Serine [cytosol]
   Genes: k141_29_66 or k141_30_57 or k141_30_58 or k141_54_83

11. L-threonine transport via ABC system
   ATP [cytosol] + H2O [cytosol] + L-Threonine [extracellular space] → ADP [cytosol] + H+ [cytosol] + Phosphate [cytosol] + L-Threonine [cytosol]
   Genes: k141_29_66 or k141_30_57 or k141_30_58 or k141_54_83 or (k141_25_79 and k141_25_80 and k141_25_81 and k141_25_82)

12. TRPabc
   ATP [cytosol] + H2O [cytosol] + L-Tryptophan [extracellular space] → ADP [cytosol] + H+ [cytosol] + Phosphate [cytosol] + L-Tryptophan [cytosol]
   Genes: k141_29_66 or k141_30_57 or k141_30_58 or k141_54_83

13. TYRabc
   ATP [cytosol] + H2O [cytosol] + L-Tyrosine [extracellular space] → ADP [cytosol] + H+ [cytosol] + Phosphate [cytosol] + L-Tyrosine [cytosol]
   Genes: k141_29_66 or k141_30_57 or k141_30_58 or k141_54_83

Subsystem: ATP-driven transport